A KEGG organism pathway
Organism: Pseudomonas sp. ML2-2023-6 (Prokaryotes > Bacteria > other Gammaproteobacteria > Pseudomonas)
Derived from the reference map by orthology, which does not show that the pathway is active here.
Only part of this genome's gene assignments is listed here.

Reaction sequence 1 (genes listed for only part of it):
(1) Pyruvate => (R)-2-Methylmalate. Reaction R07399.
(2) (R)-2-Methylmalate <=> 2-Methylmaleate. (R)-2-Methylmalate <=> 2-Methylmaleate + H2O (R03896, EC 4.2.1.35). Catalysed by 3-isopropylmalate/(R)-2-methylmalate dehydratase large subunit: leuC (V6L79_13045); 3-isopropylmalate/(R)-2-methylmalate dehydratase small subunit: leuD (V6L79_13050).
(3) 2-Methylmaleate <=> D-erythro-3-Methylmalate. 2-Methylmaleate + H2O <=> D-erythro-3-Methylmalate (R03898, EC 4.2.1.35). Catalysed by 3-isopropylmalate/(R)-2-methylmalate dehydratase large subunit: leuC; 3-isopropylmalate/(R)-2-methylmalate dehydratase small subunit: leuD.
(4) D-erythro-3-Methylmalate <=> 2-Oxobutanoate. 2-Oxobutanoate + CO2 + NADH + H+ <=> D-erythro-3-Methylmalate + NAD+ (R00994, EC 1.1.1.85). Catalysed by 3-isopropylmalate dehydrogenase: leuB (V6L79_13060).

Further reactions:
* Pyruvate => (S)-2-Acetolactate. (S)-2-Acetolactate + CO2 <=> 2 Pyruvate (R00226, EC 2.2.1.6). Catalysed by acetolactate synthase I/II/III large subunit: V6L79_08915, V6L79_20640, V6L79_23895; acetolactate synthase I/III small subunit: ilvN (V6L79_23890).
* Itaconate <=> Itaconyl-CoA. ATP + Itaconate + CoA <=> ADP + Orthophosphate + Itaconyl-CoA (R02404, EC 6.2.1.5). Catalysed by succinyl-CoA synthetase alpha subunit: sucD (V6L79_11290); succinyl-CoA synthetase beta subunit: sucC (V6L79_11285).
* Itaconyl-CoA <=> Itaconate. Succinyl-CoA + Itaconate <=> Succinate + Itaconyl-CoA (R02407, EC 2.8.3.-). Catalysed by itaconate CoA-transferase: V6L79_17260.
* (S)-2-Methylmalate <=> (3S)-Citramalyl-CoA. Succinyl-CoA + (S)-2-Methylmalate <=> Succinate + (3S)-Citramalyl-CoA (R03154, EC 2.8.3.22). Catalysed by itaconate CoA-transferase: V6L79_17260.

This pathway is C5-Branched dibasic acid metabolism - Pseudomonas sp. ML2-2023-6.
KEGG pathway psmz00660
Class: Metabolism > Carbohydrate metabolism
